Miscellaneous in Bacteroides vulgatus dnLKV7
Subsystem of AGORA2 Bacteroides vulgatus dnLKV7, a genome-scale metabolic model of Bacteroides vulgatus dnLKV7, version 2.01. It holds 17 reactions and 29 genes.

- alpha-Amino acid + Water + Nicotinamide adenine dinucleotide phosphate ⇌ 2-Oxocarboxylate + Nicotinamide adenine dinucleotide phosphate - reduced + Ammonium in the cytosol. alpha-amino acid:NADP+ oxidoreductase (deaminating), encoded by WP_016271851.1.
- ADP + beta-L-Aldose 1-phosphate ⇌ ADP-aldose + hydrogenphosphate in the cytosol. ADP:alpha-D-aldose-1-phosphate adenylyltransferase, encoded by WP_008667718.1.
- Amide + Water ⇌ R total + Ammonium in the cytosol. Amide hydrolase, encoded by (WP_011965204.1 or C800_RS02695) or (WP_005844311.1 or WP_005851448.1 or C800_RS17105 or WP_016270252.1 or C800_RS11320) or C800_RS09545 or WP_005842624.1 or C800_RS04770.
- 2,3-bisphosphonato-D-glycerate(5-) + ATP + proton ⇌ ADP + Cyclic 2,3-bisphospho-D-glycerate + hydrogenphosphate in the cytosol. cyclic 2,3-diphosphoglycerate synthase, encoded by C800_RS14495 or WP_005839209.1.
- 2-Deoxyribonucleoside triphosphate + Water + Oxidized thioredoxin ⇌ Ribonucleoside triphosphate + Reduced thioredoxin in the cytosol. 2-Deoxyribonucleoside triphosphate:oxydized-thioredoxin 2-oxidoreductase, encoded by WP_005846490.1.
- L-arginine + Glyceraldehyde 3-phosphate ⇌ proton + L-N2-(2-Carboxyethyl)arginine + hydrogenphosphate in the cytosol. D-Glyceraldehyde 3-phosphate phosphatase, encoded by WP_016271847.1 or C800_RS14445.
- Carbon dioxide + Water ⇌ proton + Bicarbonate in the cytosol. Carboxylic Acid Dissociation (EC 4.2.1.1), no gene assigned.
- Peptidylproline-(Omega=0) ⇌ Peptidylproline-(Omega=180) in the cytosol. Peptidylproline Cis-Trans-Isomerase (EC 5.2.1.8), encoded by WP_016271789.1 or WP_005847247.1 or WP_008781977.1 or WP_005847229.1.
- Histone-N6-Acetyl-L-Lysine + Coenzyme A ⇌ Histone-L-Lysine + Acetyl-CoA in the cytosol. Histone Acetyltransferase (EC 2.3.1.48), encoded by WP_016271730.1.
- tRNA-Containing-N7-Methylguanine + S-Adenosyl-L-homocysteine + proton ⇌ tRNA-Guanine + S-Adenosyl-L-methionine in the cytosol. S-Adenosyl-L-Methionine:tRNA Guanine N7-Methyltransferase; (EC 2.1.1.33), encoded by WP_016270005.1 or WP_032934714.1.
- tRNA-Uridine + S-Adenosyl-L-methionine ⇌ 5-Methylthioadenosine + 5 proton + tRNA 3-(3-amino-3-carboxypropyl)-uridine in the cytosol. S-Adenosyl-L-methionine:tRNA-uridine 3-(3-amino-3-carboxypropyl)transferase, encoded by C800_RS08685.
- Water + Monoamide of a dicarboxylic acid ⇌ Dicarboxylate + Ammonium in the cytosol. Monoamide of a dicarboxylic acid amidohydrolase, encoded by C800_RS09545.
- 2-Hydroxymethylnaphthalene + Nicotinamide adenine dinucleotide ⇌ 2-Naphthaldehyde + proton + Nicotinamide adenine dinucleotide - reduced in the cytosol. alcohol:NAD+ oxidoreductase, encoded by WP_005844938.1 or C800_RS01500 or WP_005843618.1.
- 1-Hydroxymethylnaphthalene + Nicotinamide adenine dinucleotide ⇌ 1-Naphthaldehyde + proton + Nicotinamide adenine dinucleotide - reduced in the cytosol. alcohol:NAD+ oxidoreductase, encoded by WP_005844938.1 or C800_RS01500 or WP_005843618.1.
- Primary alcohol + Nicotinamide adenine dinucleotide ⇌ Aldehyde + proton + Nicotinamide adenine dinucleotide - reduced in the cytosol. primary_alcohol:NAD+ oxidoreductase, encoded by WP_005844938.1 or C800_RS01500 or WP_005843618.1.
- [Acetyl-CoA carboxylase] phosphate + Water ⇌ [Acetyl-CoA carboxylase] + proton + hydrogenphosphate in the cytosol. [Acetyl-CoA carboxylase] phosphate phosphohydrolase, encoded by C800_RS18260.
- Secondary alcohol + Nicotinamide adenine dinucleotide ⇌ proton + Ketone + Nicotinamide adenine dinucleotide - reduced in the cytosol. Secondary_alcohol:NAD+ oxidoreductase, encoded by C800_RS01500 or WP_005844938.1 or WP_005843618.1.

Genes: WP_016271851.1, WP_008667718.1, WP_011965204.1, C800_RS02695, WP_005844311.1, WP_005851448.1, C800_RS17105, WP_016270252.1, C800_RS11320, C800_RS09545, WP_005842624.1, C800_RS04770, C800_RS14495, WP_005839209.1, WP_005846490.1, WP_016271847.1, C800_RS14445, WP_016271789.1, WP_005847247.1, WP_008781977.1, WP_005847229.1, WP_016271730.1, WP_016270005.1, WP_032934714.1, WP_005844938.1, C800_RS01500, WP_005843618.1, C800_RS18260, C800_RS08685